One subsystem of CS_bin_19_pep (JianfengLiu1/Biohydrogen_GEMs_iMeta), a genome-scale metabolic model of an organism or community that the file does not name: 7 reactions and 8 genes.
The model file names no subsystems; reactions are grouped by the subsystem or pathway that their identifiers have in BiGG, VMH, KEGG or MetaCyc, so a group may be only a fragment of its pathway.

1. Glycine hydroxymethyltransferase, reversible, EC 2.1.2.1
   L-Serine + 5,6,7,8-Tetrahydrofolate <-> Glycine + H2O + 5,10-Methylenetetrahydrofolate  (cytosol)
   Genes: CS_bin_19_GM000904
   Rhea 15481, 15482; KEGG R00945; MetaNetX MNXR100142

2. Glycine C-acetyltransferase, EC 2.3.1.29, 2.3.1.37
   Acetyl-CoA + Glycine <-> L-2-Amino-3-oxobutanoate + CoA  (cytosol)
   Genes: CS_bin_19_GM000599
   Rhea 20736, 20737; KEGG R00371; MetaNetX MNXR100313

3. Glycerate kinase, EC 2.7.1.165, 2.7.1.31
   ATP + (R)-Glycerate -> D-Glycerate 2-phosphate + ADP + H+  (cytosol)
   Genes: CS_bin_19_GM000880
   Rhea 27377, 27378; KEGG R08572; MetaNetX MNXR100329

4. Phosphoglycerate dehydrogenase, EC 1.1.1.95
   3-Phospho-D-glycerate + NAD+ -> 3-Phosphohydroxypyruvate + H+ + NADH  (cytosol)
   Genes: CS_bin_19_GM000013 or CS_bin_19_GM001096
   Rhea 12641, 12642; KEGG R01513; MetaNetX MNXR102527

5. Phosphoserine transaminase, EC 2.6.1.52
   3-Phosphohydroxypyruvate + L-Glutamate -> 2-Oxoglutarate + O-Phospho-L-serine  (cytosol)
   Genes: CS_bin_19_GM001095
   Rhea 14329, 14330; KEGG R04173; MetaNetX MNXR103225

6. L-serine deaminase, EC 4.3.1.15, 4.3.1.17, 4.3.1.19
   L-Serine -> Ammonium + Pyruvate  (cytosol)
   Genes: CS_bin_19_GM001150
   Rhea 19169, 19170; KEGG R00220, R00223; MetaNetX MNXR104339

7. L-threonine dehydrogenase, EC 1.1.1.103
   NAD+ + L-Threonine -> L-2-Amino-3-oxobutanoate + H+ + NADH  (cytosol)
   Genes: CS_bin_19_GM000113
   Rhea 13161, 13162; KEGG R01465; MetaNetX MNXR103402

Genes: CS_bin_19_GM000904, CS_bin_19_GM000599, CS_bin_19_GM000880, CS_bin_19_GM000013, CS_bin_19_GM001096, CS_bin_19_GM001095, CS_bin_19_GM001150, CS_bin_19_GM000113

Subsystem: Glycine and Serine Metabolism